Cardiolipin Biosynthesis CL(14:0/16:0/21:0/23:0) (SMP0199914, PW201607)

Organism: Homo sapiens
Category: Metabolite Pathway / Metabolic

Description:
Cardiolipin (CL) is an important component of the inner mitochondrial membrane where it constitutes about 20% of the total lipid composition. It is essential for the optimal function of numerous enzymes that are involved in mitochondrial energy metabolism (Wikipedia). Cardiolipin biosynthesis occurs mainly in the mitochondria, but there also exists an alternative synthesis route for CDP-diacylglycerol that takes place in the endoplasmic reticulum. This second route may supplement this pathway. All membrane-localized enzymes are coloured dark green in the image. First, dihydroxyacetone phosphate (or glycerone phosphate) from glycolysis is used by the cytosolic enzyme glycerol-3-phosphate dehydrogenase [NAD(+)] to synthesize sn-glycerol 3-phosphate. Second, the mitochondrial outer membrane enzyme glycerol-3-phosphate acyltransferase esterifies an acyl-group to the sn-1 position of sn-glycerol 3-phosphate to form 1-acyl-sn-glycerol 3-phosphate (lysophosphatidic acid or LPA). Third, the enzyme 1-acyl-sn-glycerol-3-phosphate acyltransferase converts LPA into phosphatidic acid (PA or 1,2-diacyl-sn-glycerol 3-phosphate) by esterifying an acyl-group to the sn-2 position of the glycerol backbone. PA is then transferred to the inner mitochondrial membrane to continue cardiolipin synthesis. Fourth, magnesium-dependent phosphatidate cytidylyltransferase catalyzes the conversion of PA into CDP-diacylglycerol. Fifth, CDP-diacylglycerol--glycerol-3-phosphate 3-phosphatidyltransferase synthesizes phosphatidylglycerophosphate (PGP). Sixth, phosphatidylglycerophosphatase and protein-tyrosine phosphatase dephosphorylates PGP to form phosphatidylglycerol (PG). Last, cardiolipin synthase catalyzes the synthesis of cardiolipin by transferring a phosphatidyl group from a second CDP-diacylglycerol to PG. It requires a divalent metal cation cofactor.

References:
PMID 16678169, PMID 21173190, PMID 22409430, PMID 16460752, PMID 24549054, PMID 7772607, PMID 14702039, PMID 17974005